One subsystem of bin17.mdl (vicru93/Community-scale-metabolic-modelling-in-AD), a genome-scale metabolic model of an organism or community that the file does not name: 8 reactions and 6 genes.
The model file names no subsystems; reactions are grouped by the subsystem or pathway that their identifiers have in BiGG, VMH, KEGG or MetaCyc, so a group may be only a fragment of its pathway.

reaction | equation | compartment | EC | gene rule | PMID
1-Deoxy-D-xylulose kinase | ATP + 1-Deoxy-D-xylulose => ADP + H+ + 1-deoxy-D-xylulose5-phosphate | cytosol | 2.7.1.- | bin17.fa_assembly.RAST.CDS.1421 and bin17.fa_assembly.RAST.CDS.2139_mRNA and bin17.fa_assembly.RAST.CDS.823 and bin17.fa_assembly.RAST.CDS.823_mRNA and bin17.fa_assembly.RAST.CDS.2139 and bin17.fa_assembly.RAST.CDS.1421_mRNA | -
O-Succinylbenzoyl-CoA 1,4-dihydroxy-2-naphthoate-lyase | Succinylbenzoyl-CoA => CoA + 1-4-Dihydroxy-2-naphthoate | cytosol | 4.1.3.36 | - | -
2-octaprenyl-6-methoxyphenol hydroxylase (anaerobic) | 2-Octaprenyl-6-methoxyphenol + 3 H2O + 2 ATP + NAD => 2-Octaprenyl-6-methoxy-1,4-benzoquinol + NADH + 2 ADP + 2 Phosphate + 3 H+ | cytosol | - | - | -
2C-methyl-D-erythritol 2,4 cyclodiphosphate dehydratase | NADH + H+ + 2-C-methyl-D-erythritol2-4-cyclodiphosphate => H2O + NAD + 1-Hydroxy-2-methyl-2-butenyl 4-diphosphate | cytosol | - | - | -
protoporphyrinogen oxidase (anaerobic) | ProtoporphyrinogenIX + 3 Fumarate => Protoporphyrin + 3 Succinate | cytosol | 1.3.3.4 | - | -
S-adenosylmethione:2-demethylmenaquinone methyltransferase | S-Adenosyl-L-methionine + 2-Demethylmenaquinone 8 => S-Adenosyl-homocysteine + H+ + Menaquinone 8 | cytosol | - | - | -
2-Octaprenyl-3-methyl-6-methoxy-1,4-benzoquinol hydroxylase (anaerobic) | 2-Octaprenyl3-methyl-6-methoxy- 1,4-benzoquinol + 3 H2O + 2 ATP + NAD => NADH + 2 ADP + 2 Phosphate + 3 H+ + 2-Octaprenyl-3-methyl-5-hydroxy-6-methoxy-1,4-benzoquinol | cytosol | - | - | -
2-Octaprenylphenol hydroxylase (anaerobic) | 2-Octaprenylphenol + 3 H2O + 2 ATP + NAD => 2-Octaprenyl-6-hydroxyphenol + NADH + 2 ADP + 2 Phosphate + 3 H+ | cytosol | - | - | -

Subsystem: Cofactor and Prosthetic Group Biosynthesis